MAGs_co_7478 (ParkinsonLab/ChickenGIT_modeling): glycogen degradation II
Organism: an organism or community that the file does not name
12 reactions and 3 genes.

- Ribose 1-phosphate <-> ribose-5-phosphate in the cytosol. D-Ribose 1,5-phosphomutase (EC 5.4.2.2, 2.7.5.1), encoded by MAGs_co_7478_fna15_1874_3337. MetaNetX MNXR106810.
- alpha-D-Hexose 1-phosphate <-> alpha-D-Hexose 6-phosphate in the cytosol. alpha-D-Hexose 1-phosphate 1,6-phosphomutase (EC 5.4.2.2, 2.7.5.1), encoded by MAGs_co_7478_fna15_1874_3337. KEGG R03319; MetaNetX MNXR108091.
- Phosphate + Starch -> Glucose-1-phosphate + Amylose in the cytosol. 1,4-alpha-D-Glucan:orthophosphate alpha-D-glucosyltransferase (EC 2.4.1.1), encoded by MAGs_co_7478_fna61_4478_2085.
- Glucose-1-phosphate <-> D-glucose-6-phosphate in the cytosol. alpha-D-Glucose 1-phosphate 1,6-phosphomutase (EC 5.4.2.2, 2.7.5.1), encoded by MAGs_co_7478_fna15_1874_3337. KEGG R08639; MetaNetX MNXR102548.
- Phosphate + branching glycogen <-> Glucose-1-phosphate + glycogen(n-1)branch in the cytosol. glycogen phosphorylase (EC 2.4.1.1), encoded by MAGs_co_7478_fna61_4478_2085.
- Glucose-1-phosphate <-> beta-D-Glucose 6-phosphate in the cytosol. alpha-D-glucose 1,6-phosphomutase (EC 5.4.2.2, 2.7.5.1), encoded by MAGs_co_7478_fna15_1874_3337.
- Maltose + Amylotriose <-> D-Glucose + Maltotetraose in the cytosol. Amylomaltase (maltotriose) (EC 2.4.1.25, 2.4.1.3), encoded by MAGs_co_7478_fna268_1256_168. MetaNetX MNXR95800.
- Maltose + Maltotetraose <-> D-Glucose + Maltopentaose in the cytosol. Amylomaltase (maltotetraose) (EC 2.4.1.25, 2.4.1.3), encoded by MAGs_co_7478_fna268_1256_168. MetaNetX MNXR95801.
- Maltose + Maltopentaose <-> D-Glucose + Maltohexaose in the cytosol. Amylomaltase (maltopentaose) (EC 2.4.1.25, 2.4.1.3), encoded by MAGs_co_7478_fna268_1256_168. MetaNetX MNXR95802.
- Maltose + Maltohexaose <-> D-Glucose + Maltoheptaose in the cytosol. Amylomaltase (maltohexaose) (EC 2.4.1.25, 2.4.1.3), encoded by MAGs_co_7478_fna268_1256_168. MetaNetX MNXR95803.
- Ribose 1-phosphate <-> alpha-D-Ribose 5-phosphate in the cytosol. D-Ribose 1,5-phosphomutase (EC 5.4.2.2, 2.7.5.1), encoded by MAGs_co_7478_fna15_1874_3337.
- Phosphate + Dextrin -> Glucose-1-phosphate + Amylose in the cytosol. R06185 (EC 2.4.1.1), encoded by MAGs_co_7478_fna61_4478_2085.

Genes: MAGs_co_7478_fna15_1874_3337, MAGs_co_7478_fna61_4478_2085, MAGs_co_7478_fna268_1256_168